One subsystem of AGORA2 Lactobacillus crispatus 214 1, a genome-scale metabolic model of Lactobacillus crispatus 214 1, version 2.01: 3 reactions and 7 genes.
Reactions are grouped by the subsystem they have in other AGORA2 strains.

reaction | equation | compartment | EC | gene rule | PMID
Adenosine Deaminase | Adenosine + H2O + H+ => Inosine + Ammonium | cytoplasm | 3.5.4.4 | HMPREF0891_RS04380 | -
adenosine hydrolase | Adenosine + H2O => Adenine + D-ribose | cytoplasm | 3.2.2.8 | HMPREF0891_RS06785 or HMPREF0891_RS04400 or HMPREF0891_RS01240 | -
xanthine phosphoribosyltransferase | 5-Phospho-alpha-D-ribose 1-diphosphate + Xanthine => Diphosphate + Xanthosine 5-phosphate | cytoplasm | 2.4.2.22, 2.4.2.8 | HMPREF0891_RS07435 or HMPREF0891_RS06710 or HMPREF0891_RS09910 | -

Subsystem: Purine catabolism